Leptolyngbya_sp.O-77 (paromita98/RECONSTRUCTION-OF-GENOME-SCALE-METABOLIC-MODEL): peptido-conjugates in tissue regeneration biosynthesis
Organism: an organism or community that the file does not name
12 reactions and 1 gene.

1. glutathione gamma-glutamylaminopeptidase (rxn00350_c0), EC 3.4.19.13
   H2O + GSH -> L-Glutamate + Cys-Gly  (cytosol)
   Genes: NZ_AP017367_1_800873_799293
   KEGG R00494; MetaNetX MNXR100136

2. leukotriene-C4 hydrolase (rxn02727_c0), EC 2.3.2.2
   H2O + Leukotriene C4 <-> L-Glutamate + LTD4  (cytosol)
   Genes: NZ_AP017367_1_800873_799293
   KEGG R09875; MetaNetX MNXR113275

3. (5-Glutamyl)-peptide:amino-acid 5-glutamyltransferase (rxn02791_c0), EC 2.3.2.2
   L-Glutamate + L-3-Cyanoalanine <-> H2O + gamma-Glutamyl-beta-cyanoalanine  (cytosol)
   Genes: NZ_AP017367_1_800873_799293
   KEGG R03970; MetaNetX MNXR105361

4. gamma-glutamyltranspeptidase family protein (rxn02792_c0), EC 2.3.2.2
   H+ + L-Glutamate + L-3-Cyanoalanine -> H2O + CO2 + gamma-Glutamyl-3-aminopropiononitrile  (cytosol)
   Genes: NZ_AP017367_1_800873_799293

5. gamma-Glutamyl-beta-aminopropiononitrile amidohydrolase (rxn14123_c0), EC 2.3.2.2
   L-Glutamate + 3-Aminopropiononitrile <-> H2O + gamma-Glutamyl-3-aminopropiononitrile  (cytosol)
   Genes: NZ_AP017367_1_800873_799293
   KEGG R03971; MetaNetX MNXR108560

6. (5-Glutamyl)-peptide:amino-acid 5-glutamyltransferase (rxn11577_c0), EC 2.3.2.2
   Leukotriene C4 + Amino acid <-> LTD4 + 5-L-Glutamyl amino acid  (cytosol)
   Genes: NZ_AP017367_1_800873_799293
   KEGG R03867; MetaNetX MNXR108487

7. (5-L-glutamyl)-peptide:amino-acid 5-glutamyltransferase (rxn06608_c0), EC 2.3.2.2
   H+ + (5-L-Glutamyl)-peptide + Amino acid <-> Peptide + 5-L-Glutamyl amino acid  (cytosol)
   Genes: NZ_AP017367_1_800873_799293
   KEGG R04159; MetaNetX MNXR108697

8. (5-L-glutamyl)-peptide:taurine 5-glutamyltransferase (rxn06025_c0), EC 2.3.2.2
   H+ + Taurine + (5-L-Glutamyl)-peptide <-> 5-Glutamyl-taurine + Peptide  (cytosol)
   Genes: NZ_AP017367_1_800873_799293
   KEGG R01687; MetaNetX MNXR107121

9. (5-L-glutamyl)-peptide:Se-Methylselenocysteine 5-glutamyltransferase (rxn06817_c0), EC 2.3.2.2
   H+ + (5-L-Glutamyl)-peptide + Se-Methylselenocysteine <-> Peptide + 5-L-Glutamyl-Se-methylselenocysteine  (cytosol)
   Genes: NZ_AP017367_1_800873_799293
   KEGG R04935; MetaNetX MNXR109232

10. glutathione:L-amino-acid 5-glutamyltransferase (rxn05952_c0), EC 2.3.2.2
   GSH + L-Amino acid <-> Cys-Gly + (5-L-Glutamyl)-L-amino acid  (cytosol)
   Genes: NZ_AP017367_1_800873_799293
   KEGG R01262; MetaNetX MNXR106892

11. gamma-glutamyltranspeptidase family protein (rxn06528_c0), EC 2.3.2.2
   H2O + R-S-Glutathione -> L-Glutamate + R-S-Alanylglycine  (cytosol)
   Genes: NZ_AP017367_1_800873_799293

12. (5-Glutamyl)-peptide:amino-acid 5-glutamyltransferase (rxn11997_c0), EC 2.3.2.2
   H2O + H+ + R-S-Glutathione -> L-Glutamate + R-S-Cysteinylglycine  (cytosol)
   Genes: NZ_AP017367_1_800873_799293
   KEGG R03916; MetaNetX MNXR108524